Inositol phosphate metabolism in Homo sapiens
Subsystem of blankName (saracardoso/Metabolic_Models), a genome-scale metabolic model of Homo sapiens. It holds 87 reactions and 108 genes.

reaction | equation | compartment | EC | gene rule | PMID
MAR07654 | 5-pp-inspP5 + H2O → H+ + myo-inositol-hexakisphosphate + Pi | nucleus | 2.7.4.21 | IP6K2 or PPIP5K2 or IP6K3 or PPIP5K1 or IP6K1 | -
MAR08800 | 1D-myo-inositol-1,3,4,6-tetrakisphosphate + ATP → 1D-myo-inositol-1,3,4,5,6-pentakisphosphate + ADP + H+ | nucleus | 2.7.1.151 | IPMK | - Closed in the default model.
MAR08836 | 1D-myo-inositol-bisdiphosphate-tetrakisphosphate + 2 H2O → 1D-myo-inositol-1,3,4,5,6-pentakisphosphate + H+ + Pi + PPi | nucleus | 2.7.4.21 | IP6K2 or PPIP5K2 or IP6K3 or PPIP5K1 or IP6K1 | -
MAR00663 | H2O + PI pool → 1,2-diacylglycerol-LD-PI pool + H+ + inositol-1-phosphate | cytosol | 3.1.4.11 | PLCB4 or PLCH1 or PLCD4 or PLCL1 or PLCG1 or PLCB2 or PLCE1 or PLCZ1 or PLCH2 or PLCB3 or PLCL2 or PLCD3 or PLCB1 or PLCD1 or PLCG2 or PLCXD2 | 11509606, 7356635 Closed in the default model.
MAR04308 | inositol-1-phosphate → glucose-6-phosphate | cytosol | 5.5.1.4 | ISYNA1 | 12941308
MAR06572 | glucose-6-phosphate → 1D-myo-inositol-3-phosphate | cytosol | 5.5.1.4 | ISYNA1 | -
MAR06571 | 1D-myo-inositol-3-phosphate + H2O → inositol + Pi | cytosol | 3.1.3.25 | BPNT2 or IMPA1 or IMPA2 | -
MAR06539 | inositol + O2 → glucuronate + H+ + H2O | cytosol | 1.13.99.1 | MIOX | 15504367, 2226462, 6822903 Closed in the default model.
MAR06540 | H2O + inositol-1-phosphate → inositol + Pi | cytosol | 3.1.3.25 | BPNT2 or IMPA1 or IMPA2 | 1319157, 2829849, 2906139, 2999094 Closed in the default model.
MAR06542 | ATP + PI pool → 1-phosphatidyl-1D-myo-inositol-3-phosphate + ADP + H+ | cytosol | 2.7.1.137 | PIK3C3 | - Closed in the default model.
MAR06543 | 1-phosphatidyl-1D-myo-inositol-3-phosphate + H2O → PI pool + Pi | cytosol | 3.1.3.64 | MTMR12 or MTM1 | 7556092 Closed in the default model.
MAR06546 | ATP + PI pool → 1-phosphatidyl-1D-myo-inositol-4-phosphate + ADP + H+ | cytosol | 2.7.1.67 | PI4K2B or PI4KB or PI4K2A or PI4KA | 7556092
MAR06547 | 1-phosphatidyl-1D-myo-inositol-4-phosphate + H2O → PI pool + Pi | cytosol | 3.1.3.- | MTMR7 or PHPT1 or MTMR1 or MTMR2 or MTMR8 or TNS2 or NT5DC3 or FIG4 or PLPPR5 or NT5C or SGPP1 or CTDSPL2 or PTPRQ or MTMR6 or DUSP11 or PTPDC1 or PLPP7 or SGPP2 or MTMR14 or INPPL1 or PMPCA or INPP5F or NT5M or PLPP6 or SACM1L or MDP1 | 7556092 Closed in the default model.
MAR06579 | ATP + PI pool → 1-phosphatidyl-1D-myo-inositol-5-phosphate + ADP + H+ | cytosol | 2.7.1.68 | PIP5K1B or PIP5K1A or PIP5KL1 or PIP5K1C | 9211928, 10231032, 11493657, 10358929
MAR06554 | 1-phosphatidyl-1D-myo-inositol-5-phosphate + ATP → ADP + H+ + phosphatidylinositol-4,5-bisphosphate | cytosol | 2.7.1.149 | PIP4K2A or PIP4K2C or PIP4K2B | 9356448, 7567999, 11756679, 9295334, 7567999, 11756679, 9356448, 7556092
MAR06552 | H2O + phosphatidylinositol-4,5-bisphosphate → 1-phosphatidyl-1D-myo-inositol-4-phosphate + Pi | cytosol | 3.1.3.36 | SYNJ2 or OCRL or INPP5E or SYNJ1 or INPP5B | - Closed in the default model.
MAR06548 | 1-phosphatidyl-1D-myo-inositol-4-phosphate + ATP → 1-phosphatidyl-1D-myo-inositol-3,4-bisphosphate + ADP + H+ | cytosol | 2.7.1.154 | (PIK3C2A and PIK3C2B) or PIK3C2G or PIK3R5 | - Closed in the default model.
MAR06549 | 1-phosphatidyl-1D-myo-inositol-3,4-bisphosphate + H2O → 1-phosphatidyl-1D-myo-inositol-3-phosphate + Pi | cytosol | 3.1.3.66 | INPP4A or INPP4B | -
MAR06544 | 1-phosphatidyl-1D-myo-inositol-3-phosphate + ATP → 1-phosphatidyl-myo-inositol-3,5-bisphosphate + ADP + H+ | cytosol | 2.7.1.150 | PIKFYVE | 9211928, 10231032, 11493657, 10358929
MAR06545 | 1-phosphatidyl-myo-inositol-3,5-bisphosphate + H2O → 1-phosphatidyl-1D-myo-inositol-3-phosphate + Pi | cytosol | 3.1.3.- | MTMR7 or PHPT1 or MTMR1 or MTMR2 or MTMR8 or TNS2 or NT5DC3 or FIG4 or PLPPR5 or NT5C or SGPP1 or CTDSPL2 or PTPRQ or MTMR6 or DUSP11 or PTPDC1 or PLPP7 or SGPP2 or MTMR14 or INPPL1 or PMPCA or INPP5F or ASB12 or NT5M or PLPP6 or SACM1L or MDP1 | -
MAR08813 | 1-phosphatidyl-1D-myo-inositol-3-phosphate + ATP → 1-phosphatidyl-1D-myo-inositol-3,4-bisphosphate + ADP + H+ | cytosol | 2.7.1.68 | PIP5K1B or PIP5K1A or PIP5KL1 or PIP5K1C | -
MAR06550 | 1-phosphatidyl-1D-myo-inositol-3,4-bisphosphate + H2O → 1-phosphatidyl-1D-myo-inositol-4-phosphate + Pi | cytosol | 3.1.3.67 | TPTE2 or PTEN | - Closed in the default model.
MAR06551 | 1-phosphatidyl-1D-myo-inositol-4-phosphate + ATP → ADP + H+ + phosphatidylinositol-4,5-bisphosphate | cytosol | 2.7.1.68 | PIP5K1B or PIP5K1A or PIP5KL1 or PIP5K1C | - Closed in the default model.
MAR06553 | H2O + phosphatidylinositol-4,5-bisphosphate → 1-phosphatidyl-1D-myo-inositol-5-phosphate + Pi | cytosol | 3.1.3.78 | PIP4P2 or PIP4P1 | - Closed in the default model.
MAR06583 | 1-phosphatidyl-1D-myo-inositol-5-phosphate + H2O → PI pool + Pi | cytosol | 3.1.3.67 | TPTE2 or PTEN | 7556092, 9367831 Closed in the default model.
MAR06587 | 1-phosphatidyl-1D-myo-inositol-5-phosphate + ATP → 1-phosphatidyl-myo-inositol-3,5-bisphosphate + ADP + H+ | cytosol | 2.7.1.137 | PIK3C3 | 9211928, 9043658, 11493657, 10358929 Closed in the default model.
MAR08824 | 1-phosphatidyl-1D-myo-inositol-5-phosphate + ATP → ADP + H+ + phosphatidylinositol-3,5-bisphosphate | cytosol | 2.7.1.137 | PIK3C3 | - Closed in the default model.
MAR06591 | H2O + phosphatidylinositol-3,5-bisphosphate → 1-phosphatidyl-1D-myo-inositol-5-phosphate + Pi | cytosol | 3.1.3.- | MTMR7 or PHPT1 or MTMR1 or MTMR2 or MTMR8 or TNS2 or NT5DC3 or FIG4 or PLPPR5 or NT5C or SGPP1 or CTDSPL2 or PTPRQ or MTMR6 or DUSP11 or PTPDC1 or PLPP7 or SGPP2 or MTMR14 or INPPL1 or PMPCA or INPP5F or NT5M or PLPP6 or SACM1L or MDP1 | 7556092 Closed in the default model.
MAR06595 | ATP + phosphatidylinositol-3,5-bisphosphate → ADP + H+ + phosphatidylinositol-3,4,5-trisphosphate | cytosol | 2.7.1.68 | PIP5K1B or PIP5K1A or PIP5KL1 or PIP5K1C | 9211928, 10231032, 11493657, 10358929 Closed in the default model.
MAR06556 | H2O + phosphatidylinositol-3,4,5-trisphosphate → phosphatidylinositol-4,5-bisphosphate + Pi | cytosol | 3.1.3.67 | TPTE2 or PTEN | - Closed in the default model.
MAR06555 | ATP + phosphatidylinositol-4,5-bisphosphate → ADP + H+ + phosphatidylinositol-3,4,5-trisphosphate | cytosol | 2.7.1.153 | (PIK3CA and PIK3R1) or PIK3CB or PIK3R2 or PIK3CG or PIK3R3 or HCST or PIK3R5 or PIK3CD or PIK3R6 | - Closed in the default model.
MAR06557 | H2O + phosphatidylinositol-3,4,5-trisphosphate → 1-phosphatidyl-1D-myo-inositol-3,4-bisphosphate + Pi | cytosol | 3.1.3.- | MTMR7 or PHPT1 or MTMR1 or MTMR2 or MTMR8 or TNS2 or NT5DC3 or FIG4 or PLPPR5 or NT5C or SGPP1 or CTDSPL2 or PTPRQ or MTMR6 or DUSP11 or PTPDC1 or PLPP7 or SGPP2 or MTMR14 or INPPL1 or PMPCA or INPP5F or ASB12 or NT5M or PLPP6 or SACM1L or MDP1 | 7556092 Closed in the default model.
MAR06592 | 1-phosphatidyl-1D-myo-inositol-3,4-bisphosphate + ATP → ADP + H+ + phosphatidylinositol-3,4,5-trisphosphate | cytosol | 2.7.1.68 | PIP5K1B or PIP5K1A or PIP5KL1 or PIP5K1C | 9211928, 10231032, 11493657, 10358929 Closed in the default model.
MAR06558 | H2O + phosphatidylinositol-3,4,5-trisphosphate → phosphatidylinositol-3,5-bisphosphate + Pi | cytosol | 3.1.3.67 | TPTE2 or PTEN | 7556092 Closed in the default model.
MAR06559 | H2O + phosphatidylinositol-4,5-bisphosphate → 1,2-diacylglycerol-LD-PI pool + D-myo-inositol-1,4,5-trisphosphate + H+ | cytosol | 3.1.4.11 | PLCB4 or PLCH1 or PLCD4 or PLCL1 or PLCG1 or PLCB2 or PLCE1 or PLCZ1 or PLCH2 or PLCB3 or PLCL2 or PLCD3 or PLCB1 or PLCD1 or PLCG2 or PLCXD2 | -
MAR06560 | D-myo-inositol-1,4,5-trisphosphate + H2O → 1D-myo-inositol-1,4-bisphosphate + Pi | cytosol | 3.1.3.56 | INPP5A or INPP5K or INPP5J | - Closed in the default model.
MAR06561 | 1D-myo-inositol-1,4-bisphosphate + H2O → 1D-myo-inositol-4-phosphate + Pi | cytosol | 3.1.3.57 | INPP1 | -
MAR06562 | 1D-myo-inositol-4-phosphate + H2O → inositol + Pi | cytosol | 3.1.3.25 | BPNT2 or IMPA1 or IMPA2 | -
MAR08806 | 1D-myo-inositol-1,4-bisphosphate + H2O → inositol-1-phosphate + Pi | cytosol | - | - | - Closed in the default model.
MAR06563 | ATP + D-myo-inositol-1,4,5-trisphosphate → 1D-myo-inositol-1,3,4,5-tetrakisphosphate + ADP + H+ | cytosol | 2.7.1.127 | ITPKC or ITPKA or ITPKB | -
MAR06564 | 1D-myo-inositol-1,3,4,5-tetrakisphosphate + H2O → D-myo-inositol-1,4,5-trisphosphate + Pi | cytosol | 3.1.3.62 | MINPP1 | - Closed in the default model.
MAR06573 | ATP + D-myo-inositol-1,4,5-trisphosphate → 1D-myo-inositol-1,4,5,6-tetrakisphosphate + ADP + H+ | cytosol | 2.7.1.151 | IPMK | - Closed in the default model.
MAR06574 | 1D-myo-inositol-1,4,5,6-tetrakisphosphate + ATP → 1D-myo-inositol-1,3,4,5,6-pentakisphosphate + ADP + H+ | cytosol | 2.7.1.151 | IPMK | - Closed in the default model.
MAR06576 | 1D-myo-inositol-1,3,4,5,6-pentakisphosphate + ATP → ADP + H+ + myo-inositol-hexakisphosphate | cytosol | 2.7.1.158 | IPPK | -
MAR07652 | ATP + myo-inositol-hexakisphosphate → 5-pp-inspP5 + ADP | cytosol | 2.7.4.21 | IP6K2 or PPIP5K2 or IP6K3 or PPIP5K1 or IP6K1 | -
MAR07655 | 5-pp-inspP5 + H2O → H+ + myo-inositol-hexakisphosphate + Pi | cytosol | 3.6.1.52 | NUDT10 or NUDT4 or NUDT11 or NUDT3 | - Closed in the default model.
MAR07656 | 5-pp-inspP5 + ATP → 1D-myo-inositol-bisdiphosphate-tetrakisphosphate + ADP | cytosol | 2.7.4.24 | PPIP5K2 or PPIP5K1 | -
MAR08835 | 1D-myo-inositol-bisdiphosphate-tetrakisphosphate + 2 H2O → 1D-myo-inositol-1,3,4,5,6-pentakisphosphate + H+ + Pi + PPi | cytosol | 2.7.4.21 | IP6K2 or PPIP5K2 or IP6K3 or PPIP5K1 or IP6K1 | -
MAR10067 | 1D-myo-inositol-1,3,4,5,6-pentakisphosphate + H2O → 1D-myo-inositol-1,4,5,6-tetrakisphosphate + Pi | cytosol | - | IPMK | -
MAR10068 | 1D-myo-inositol-1,4,5,6-tetrakisphosphate + H2O → D-myo-inositol-1,4,5-trisphosphate + Pi | cytosol | - | - | -
MAR06565 | 1D-myo-inositol-1,3,4,5-tetrakisphosphate + H2O → 1D-myo-inositol-1,3,4-trisphosphate + Pi | cytosol | 3.1.3.56, 3.1.3.86 | INPP5A or INPP5K or INPP5D or INPP5J | -
MAR06566 | 1D-myo-inositol-1,3,4-trisphosphate + ATP → 1D-myo-inositol-1,3,4,5-tetrakisphosphate + ADP + H+ | cytosol | 2.7.1.159 | ITPK1 | -
MAR06567 | 1D-myo-inositol-1,3,4-trisphosphate + ATP → 1D-myo-inositol-1,3,4,6-tetrakisphosphate + ADP + H+ | cytosol | 2.7.1.159 | ITPK1 | -
MAR06568 | 1D-myo-inositol-1,3,4,6-tetrakisphosphate + ATP → 1D-myo-inositol-1,3,4,5,6-pentakisphosphate + ADP + H+ | cytosol | 2.7.1.140 | IPMK | -
MAR06569 | 1D-myo-inositol-1,3,4-trisphosphate + H2O → 1D-myo-inositol-3,4-bisphosphate + Pi | cytosol | 3.1.3.57 | INPP1 | -
MAR06570 | 1D-myo-inositol-3,4-bisphosphate + H2O → 1D-myo-inositol-3-phosphate + Pi | cytosol | 3.1.3.66 | INPP4A or INPP4B | -
MAR08801 | 1D-myo-inositol-1,3,4-trisphosphate + H2O → inositol-1,3-bisphosphate + Pi | cytosol | - | - | - Closed in the default model.
MAR08802 | H2O + inositol-1,3-bisphosphate → inositol-1-phosphate + Pi | cytosol | - | MTM1 | - Closed in the default model.
MAR08822 | 1-phosphatidyl-1D-myo-inositol-4-phosphate + H2O → 1,2-diacylglycerol-LD-PI pool + 1D-myo-inositol-1,4-bisphosphate + H+ | cytosol | 3.1.4.11 | PLCB4 or PLCH1 or PLCD4 or PLCL1 or PLCG1 or PLCB2 or PLCE1 or PLCZ1 or PLCH2 or PLCB3 or PLCL2 or PLCD3 or PLCB1 or PLCD1 or PLCG2 or PLCXD2 | -
MAR08815 | 1-phosphatidyl-1D-myo-inositol-3-phosphate + ATP → ADP + H+ + phosphatidylinositol-3,5-bisphosphate | cytosol | 2.7.1.68 | PIP5K1B or PIP5K1A or PIP5KL1 or PIP5K1C | - Closed in the default model.
MAR06580 | ATP + PI pool → 1-phosphatidyl-1D-myo-inositol-5-phosphate + ADP + H+ | Golgi apparatus | 2.7.1.68 | PIP5K1B or PIP5K1A or PIP5KL1 or PIP5K1C | 9211928, 10231032, 11493657, 10358929 Closed in the default model.
MAR06584 | 1-phosphatidyl-1D-myo-inositol-5-phosphate + H2O → PI pool + Pi | Golgi apparatus | 3.1.3.67 | TPTE2 or PTEN | 7556092, 9367831 Closed in the default model.
MAR06581 | ATP + PI pool → 1-phosphatidyl-1D-myo-inositol-5-phosphate + ADP + H+ | endoplasmic reticulum | 2.7.1.68 | PIP5K1B or PIP5K1A or PIP5KL1 or PIP5K1C | 9211928, 10231032, 11493657, 10358929 Closed in the default model.
MAR06585 | 1-phosphatidyl-1D-myo-inositol-5-phosphate + H2O → PI pool + Pi | endoplasmic reticulum | 3.1.3.67 | TPTE2 or PTEN | 7556092, 9367831 Closed in the default model.
MAR08799 | 1D-myo-inositol-1,3,4,5-tetrakisphosphate + ATP → 1D-myo-inositol-1,3,4,5,6-pentakisphosphate + ADP + H+ | nucleus | 2.7.1.151 | IPMK | - Closed in the default model.
MAR08803 | 1D-myo-inositol-1,4,5,6-tetrakisphosphate + ATP → 1D-myo-inositol-1,3,4,5,6-pentakisphosphate + ADP + H+ | nucleus | 2.7.1.151 | IPMK | - Closed in the default model.
MAR08804 | ATP + D-myo-inositol-1,4,5-trisphosphate → 1D-myo-inositol-1,4,5,6-tetrakisphosphate + ADP + H+ | nucleus | 2.7.1.151 | IPMK | - Closed in the default model.
MAR08805 | ATP + D-myo-inositol-1,4,5-trisphosphate → 1D-myo-inositol-1,3,4,5-tetrakisphosphate + ADP + H+ | nucleus | 2.7.1.151 | IPMK | - Closed in the default model.
MAR08807 | H2O + phosphatidylinositol-3,4,5-trisphosphate → phosphatidylinositol-4,5-bisphosphate + Pi | nucleus | 3.1.3.67 | PTEN | -
MAR08816 | ATP + phosphatidylinositol-4,5-bisphosphate → ADP + H+ + phosphatidylinositol-3,4,5-trisphosphate | nucleus | - | PIK3CB or PIK3CG or PIK3CA or PIK3CD | -
MAR08808 | H2O + phosphatidylinositol-3,4,5-trisphosphate → 1-phosphatidyl-1D-myo-inositol-3,4-bisphosphate + Pi | nucleus | - | INPPL1 or INPP5D | -
MAR08809 | 1-phosphatidyl-1D-myo-inositol-3,4-bisphosphate + H2O → 1-phosphatidyl-1D-myo-inositol-4-phosphate + Pi | nucleus | - | MTM1 | - Closed in the default model.
MAR08819 | 1-phosphatidyl-1D-myo-inositol-4-phosphate + ATP → 1-phosphatidyl-1D-myo-inositol-3,4-bisphosphate + ADP + H+ | nucleus | - | (PIK3C2A and PIK3C2B) or PIK3C2G | - Closed in the default model.
MAR08810 | 1-phosphatidyl-1D-myo-inositol-3,4-bisphosphate + H2O → 1-phosphatidyl-1D-myo-inositol-3-phosphate + Pi | nucleus | - | INPP4A or INPP4B | -
MAR08812 | 1-phosphatidyl-1D-myo-inositol-3-phosphate + H2O → PI pool + Pi | nucleus | - | MTM1 | - Closed in the default model.
MAR08829 | ATP + PI pool → 1-phosphatidyl-1D-myo-inositol-3-phosphate + ADP + H+ | nucleus | - | PIK3C3 | - Closed in the default model.
MAR08814 | 1-phosphatidyl-1D-myo-inositol-3-phosphate + ATP → 1-phosphatidyl-1D-myo-inositol-3,4-bisphosphate + ADP + H+ | nucleus | - | PIP5K1B or PIP5K1A or PIP5KL1 or PIP5K1C | -
MAR08811 | 1-phosphatidyl-1D-myo-inositol-3,4-bisphosphate + ATP → ADP + H+ + phosphatidylinositol-3,4,5-trisphosphate | nucleus | - | PIP5K1B or PIP5K1A or PIP5KL1 or PIP5K1C | -
MAR08830 | ATP + PI pool → 1-phosphatidyl-1D-myo-inositol-4-phosphate + ADP + H+ | nucleus | - | PI4K2B or PI4KB or PI4K2A or PI4KA | - Closed in the default model.
MAR08820 | 1-phosphatidyl-1D-myo-inositol-4-phosphate + H2O → PI pool + Pi | nucleus | - | - | - Closed in the default model.
MAR08831 | ATP + PI pool → 1-phosphatidyl-1D-myo-inositol-5-phosphate + ADP + H+ | nucleus | - | PIP5K1B or PIP5K1A or PIP5KL1 or PIP5K1C | - Closed in the default model.
MAR08826 | 1-phosphatidyl-1D-myo-inositol-5-phosphate + ATP → ADP + H+ + phosphatidylinositol-4,5-bisphosphate | nucleus | - | PIP4K2A or PIP4K2C or PIP4K2B | -
MAR08817 | H2O + phosphatidylinositol-4,5-bisphosphate → 1-phosphatidyl-1D-myo-inositol-4-phosphate + Pi | nucleus | - | SYNJ2 or OCRL or INPP5E or SYNJ1 or INPP5B | - Closed in the default model.
MAR08821 | 1-phosphatidyl-1D-myo-inositol-4-phosphate + ATP → ADP + H+ + phosphatidylinositol-4,5-bisphosphate | nucleus | - | PIP5K1B or PIP5K1A or PIP5KL1 or PIP5K1C | - Closed in the default model.
MAR08818 | H2O + phosphatidylinositol-4,5-bisphosphate → D-myo-inositol-1,4,5-trisphosphate + H+ + 1,2-diacylglycerol-LD-PI pool | nucleus | 3.1.4.11 | PLCB4 or PLCD4 or PLCG1 or PLCB2 or PLCE1 or PLCZ1 or PLCB3 or PLCD3 or PLCB1 or PLCD1 or PLCG2 | - Closed in the default model.
MAR08823 | 1-phosphatidyl-1D-myo-inositol-4-phosphate + H2O → 1D-myo-inositol-1,4-bisphosphate + H+ + 1,2-diacylglycerol-LD-PI pool | nucleus | 3.1.4.11 | PLCB1 | - Closed in the default model.
MAR08833 | H2O + PI pool → H+ + inositol-1-phosphate + 1,2-diacylglycerol-LD-PI pool | nucleus | 3.1.4.11 | PLCB1 | - Closed in the default model.